Xenobiotics metabolism in Escherichia coli 94 0618
Subsystem of AGORA2 Escherichia coli 94 0618, a genome-scale metabolic model of Escherichia coli 94 0618, version 2.01. It holds 36 reactions and 39 genes.

1. 2-Aryl-2-methylmalonate carboxy-lyase
   2-Aryl-2-methylmalonate + H+ <=> 2-Arylpropionate + CO2  (cytosol)
   Genes: WP_001283490.1 or BD84_RS10245

2. alcophosphamide:NAD+ oxidoreductase
   Aldophosphamide + H+ + NADH <=> Alcophosphamide + NAD+  (cytosol)
   Genes: BD84_RS22500 or BD84_RS00660 or BD84_RS15255 or BD84_RS04190 or BD84_RS16545

3. 2-carboxybenzaldehyde dehydrogenase
   H2O + NAD+ + o-Formylbenzoic acid <=> 2 H+ + NADH + Phthalate  (cytosol)
   Genes: WP_000799956.1 or BD84_RS05135

4. Cyclohexylamine:oxygen oxidoreductase (deaminating)
   Cyclohexylamine + H2O + O2 => Cyclohexanone + Hydrogen peroxide + Ammonium  (cytosol)
   Genes: BD84_RS09115 or WP_001094279.1

5. (1-Hydroxycyclohexan-1-yl)acetyl-CoA cyclohexanone-lyase
   (1-Hydroxycyclohexan-1-yl)acetyl-CoA <=> Acetyl-CoA + Cyclohexanone + H+  (cytosol)
   Genes: WP_001013510.1 or BD84_RS22365

6. cyclohexane-1,2-dione acylhydrolase (decyclizing)
   6-Oxohexanoate + H+ <=> Cyclohexan-1,2-dione + H2O  (cytosol)
   Genes: BD84_RS11360

7. cis-2-Chloro-4-carboxymethylenebut-2-en-1,4-olide cis-trans-isomerase
   cis-2-Chlorodienelactone <=> trans-2-Chlorodienelactone  (cytosol)
   Genes: WP_000781198.1 or BD84_RS11365

8. cis-3-Chloro-2-propene-1-ol:NAD+ oxidoreductase
   cis-3-Chloro-2-propene-1-ol + NAD+ <=> cis-3-Chloroallyl aldehyde + H+ + NADH  (cytosol)
   Genes: BD84_RS00660 or BD84_RS22500 or BD84_RS16545 or BD84_RS04190 or BD84_RS15255

9. Cephalosporin-C acetylhdrolase
   Cephalosporin C + H2O <=> Acetate + Deacetylcephalosporin C + H+  (cytosol)
   Genes: WP_001301462.1

10. Dichloromethane chloride-lyase (chloride-hydrolysing)
   Dichloromethane + H2O <=> 2 Hydrochloric Acid + formaldehyde  (cytosol)
   Genes: BD84_RS02940 or WP_000281680.1 or BD84_RS06845

11. formaldehyde:NAD+ oxidoreductase (mycothiol-formylating)
   formaldehyde + Mycothiol + NAD+ <=> H+ + NADH + S-Formylmycothiol  (cytosol)
   Genes: WP_000799956.1 or BD84_RS05135

12. 5,6-dihydro-5-fluorouracil amidohydrolase
   5,6-Dihydro-5-fluorouracil + H2O <=> alpha-Fluoro-beta-ureidopropionic acid + H+  (cytosol)
   Genes: BD84_RS01195

13. 5-deoxy-5-fluorocytidine aminohydrolase
   5-Deoxy-5-fluorocytidine + H2O + H+ <=> 5-Deoxy-5-fluorouridine + Ammonium  (cytosol)
   Genes: BD84_RS21465

14. N-Formimino-L-aspartate iminohydrolase
   H2O + N-Formimino-L-aspartate <=> N-Formyl-L-aspartate + Ammonium  (cytosol)
   Genes: BD84_RS21530

15. ATP:5-fluorodeoxyuridine 5-phosphotransferase
   5-Fluorodeoxyuridine + ATP <=> 5-Fluorodeoxyuridine monophosphate + ADP  (cytosol)
   Genes: WP_001173673.1

16. ATP:5-fluorouridine 5-phosphotransferase
   5-Fluorouridine + ATP <=> 5-Fluorouridine monophosphate + ADP  (cytosol)
   Genes: WP_000808389.1 or BD84_RS08125

17. 5-fluorouridine monophosphate:diphosphate phospho-alpha-D-ribosyl-transferase
   5-Fluorouracil + H+ + 5-Phospho-alpha-D-ribose 1-diphosphate <=> 5-Fluorouridine monophosphate + Diphosphate  (cytosol)
   Genes: BD84_RS10525 or WP_000334221.1

18. ATP:guanidinoethyyl-methyl-phosphate phosphotransferase
   ATP + Guanidinoethyl methyl phosphate <=> ADP + H+ + N-Phosphoguanidinoethyl methyl phosphate  (cytosol)
   Genes: WP_000529576.1 or BD84_RS09490

19. 4-Hydroxybenzoylformate carboxy-lyase
   4-Hydroxybenzoylformate + H+ <=> 4-Hydroxybenzaldehyde (iJN746) + CO2  (cytosol)
   Genes: BD84_RS13465

20. Trichloroethanol:NAD+ Oxidoreductase, EC 1.1.1.1
   Chloral Hydrate + H+ + NADH => Trichloroethanol + H2O + NAD+  (cytosol)
   Genes: BD84_RS04190 or BD84_RS15255 or BD84_RS16545 or BD84_RS22500 or BD84_RS00660

21. 4-Hydroxymethylsalicylaldehyde: NAD+ Oxidoreductase
   2-Hydroxy-4-hydroxymethyl-benzaldehyde + H2O + NAD+ <=> 4-Hydroxymethylsalicylate + 2 H+ + NADH  (cytosol)
   Genes: BD84_RS05135 or WP_000799956.1

22. 1-Hydroxy-2-naphthaldehyde: NAD+ Oxidoreductase
   1-Hydroxy-2-naphthaldehyde + H2O + NAD+ <=> 1-Hydroxy-2-naphthoate + 2 H+ + NADH  (cytosol)
   Genes: BD84_RS05135 or WP_000799956.1

23. 2-hydroxy-6-oxocyclohexane-1-carbonyl-CoA hydrolase (decyclizing)
   6-Oxo-2-hydroxycyclohexane-1-carboxyl-CoA + H2O <=> 3-Hydroxypimelyl-CoA + H+  (cytosol)
   Genes: BD84_RS11275 or BD84_RS22350

24. 4-hydroxy-5-phenyltetrahydro-1,3-oxazin-2-one:NAD+ oxidoreductase
   4-Hydroxy-5-phenyltetrahydro-1,3-oxazin-2-one + NAD+ <=> 5-Phenyl-1,3-oxazinane-2,4-dione + H+ + NADH  (cytosol)
   Genes: BD84_RS16545 or BD84_RS04190 or BD84_RS15255 or BD84_RS22500 or BD84_RS00660

25. 3-Isopropylbut-3-enoyl-CoA thioesterase
   3-Isopropylbut-3-enoyl-CoA + H2O <=> 3-Isopropylbut-3-enoic acid + CoA + 2 H+  (cytosol)
   Genes: BD84_RS11275 or BD84_RS22350

26. 2-Ketocyclohexane-1-carboxyl-CoA Hydrolase
   2-Oxocyclohexane-1-carbonyl-CoA + H2O <=> 2 H+ + Pimeloyl-CoA  (cytosol)
   Genes: BD84_RS22350 or BD84_RS11275

27. ATP:5-methyldeoxycytidine-5-phosphate phosphotransferase
   ATP + Deoxy-5-methylcytidylate <=> 5-Methyldeoxycytidine diphosphate + ADP  (cytosol)
   Genes: WP_000224573.1

28. 3-Methylsalicylaldehyde: NAD+ Oxidoreductase
   H2O + 2-Hydroxy-3-methylbenzaldehyde + NAD+ <=> 3-Methylsalicylate + 2 H+ + NADH  (cytosol)
   Genes: BD84_RS05135 or WP_000799956.1

29. 1-Naphthaldehyde: NAD+ Oxidoreductase
   1-Naphthaldehyde + H2O + NAD+ <=> alpha-Naphthoic acid + 2 H+ + NADH  (cytosol)
   Genes: WP_000799956.1 or BD84_RS05135

30. 2-Naphthaldehyde: NAD+ Oxidoreductase
   2-Naphthaldehyde + H2O + NAD+ <=> beta-Naphthoic acid + 2 H+ + NADH  (cytosol)
   Genes: WP_000799956.1 or BD84_RS05135

31. Penicillin hydrolase
   H2O + Penicillin <=> H+ + Penicilloic acid  (cytosol)
   Genes: BD84_RS01195

32. Penicillin G Hydrolase
   H2O + Penicillin G => Benzylpenicilloic acid + H+  (cytosol)
   Genes: BD84_RS01195

33. 2-phenyl-1,3-propanediol monocarbamate:NAD+ oxidoreductase
   2-Phenyl-1,3-propanediol monocarbamate + NAD+ <=> 3-Carbamoyl-2-phenylpropionaldehyde + H+ + NADH  (cytosol)
   Genes: BD84_RS22500 or BD84_RS00660 or BD84_RS15255 or BD84_RS04190 or BD84_RS16545

34. trans-3-Chloro-2-propene-1-ol:NAD+ oxidoreductase
   NAD+ + trans-3-Chloro-2-propene-1-ol <=> H+ + NADH + trans-3-Chloroallyl aldehyde  (cytosol)
   Genes: BD84_RS15255 or BD84_RS04190 or BD84_RS16545 or BD84_RS22500 or BD84_RS00660

35. 6-thioinosine 5-monophosphate:NAD+ oxidoreductase
   6-Thioinosine 5-monophosphate + H2O + NAD+ <=> 6-Thioxanthine 5-monophosphate + H+ + NADH  (cytosol)
   Genes: WP_001299507.1

36. ATP:viomycin O-phosphotransferase
   ATP + Viomycin <=> ADP + H+ + O-Phosphoviomycin  (cytosol)
   Genes: BD84_RS01755 or WP_000024297.1 or BD84_RS18205 or WP_000002907.1

Genes: WP_001283490.1, BD84_RS10245, BD84_RS22500, BD84_RS00660, BD84_RS15255, BD84_RS04190, BD84_RS16545, WP_000799956.1, BD84_RS05135, BD84_RS09115, WP_001094279.1, BD84_RS11360, WP_000781198.1, BD84_RS11365, WP_001301462.1, BD84_RS02940, WP_000281680.1, BD84_RS06845, BD84_RS01195, BD84_RS21465, BD84_RS21530, WP_001173673.1, WP_000808389.1, BD84_RS08125, BD84_RS10525, WP_000334221.1, WP_000529576.1, BD84_RS09490, BD84_RS13465, WP_001013510.1, BD84_RS22365, BD84_RS11275, BD84_RS22350, WP_000224573.1, WP_001299507.1, BD84_RS01755, WP_000024297.1, BD84_RS18205, WP_000002907.1